Fatty Acid Degradation in an organism or community that the file does not name
Subsystem of E3M17 (sirno/niche_expansion_data), a genome-scale metabolic model of an organism or community that the file does not name. It holds 3 reactions and 2 genes.
The model file names no subsystems; reactions are grouped by the subsystem or pathway that their identifiers have in BiGG, VMH, KEGG or MetaCyc, so a group may be only a fragment of its pathway.

- Crotonoyl-CoA + H+ + Nicotinamide adenine dinucleotide - reduced -> Butanoyl-CoA + Nicotinamide adenine dinucleotide in the cytosol. Acyl-CoA dehydrogenase (butanoyl-CoA) (EC 1.3.99.2), encoded by SEED_fig_6666666_289144_peg_3891.
- H+ + Trans-Hex-2-enoyl-CoA + Nicotinamide adenine dinucleotide - reduced -> Hexanoyl-CoA (n-C6:0CoA) + Nicotinamide adenine dinucleotide in the cytosol. Acyl-CoA dehydrogenase (hexanoyl-CoA) (EC 1.3.1.44), encoded by SEED_fig_6666666_289144_peg_3891.
- ATP + Coenzyme A + Tetradecanoate (n-C14:0) -> AMP + Diphosphate + Tetradecanoyl-CoA (n-C14:0CoA) in the cytosol. Fatty acid  CoA ligase  tetradecanoate, encoded by SEED_fig_6666666_289144_peg_651.